Dicarboxylic acid biosynthesis (C16DCA) in an organism or community that the file does not name
Subsystem of yl_perox_manipulated (erik40021/Modeling_iGEM), a genome-scale metabolic model of an organism or community that the file does not name. It holds 3 reactions.

- H + Nicotinamide adenine dinucleotide phosphate reduced + O2 + Hexadecanoate n C160 => H2O + NADP+ + omega-hydroxy-hexadecanoate in the cytoplasm. Hexadecanoate hydroxylase, no gene assigned.
- O2 + omega-hydroxy-hexadecanoate => Hydrogen_peroxide + omega-oxo-hexadecanoate in the cytoplasm. Fatty alcohol oxidase (hexadecanoate), no gene assigned.
- H2O + NAD+ + omega-oxo-hexadecanoate => H + Nicotinamide adenine dinucleotide reduced + Hexadecanedioate in the cytoplasm. Aldehyde dehydrogenase (hydroxy-hexadecanoate), no gene assigned.